One subsystem of AGORA2 Lactobacillus jensenii 115 3 CHN, a genome-scale metabolic model of Lactobacillus jensenii 115 3 CHN, version 2.01: 4 reactions and 4 genes.
Reactions are grouped by the subsystem they have in other AGORA2 strains.

1. Retinol Dehydrogenase (All-Trans), EC 1.1.1.1, 1.1.1.105
   Nicotinamide adenine dinucleotide + All-trans-Retinol ⇌ proton + Nicotinamide adenine dinucleotide - reduced + All-trans-Retinal  (cytoplasm)
   Genes: HMPREF0974_RS03895

2. Retinol Isomerase (11-Cis), EC 5.2.1.7
   All-trans-Retinol ⇌ 11-cis-retinol  (cytoplasm)
   Genes: WP_006586991.1

3. Long-Chain-Alcohol O-Fatty-Acyltransferase, EC 2.3.1.75, 2.3.1.76, 2.3.1.135
   Palmitoyl-CoA (n-C16:0CoA) + 11-cis-retinol ⇌ 11-Cis-Retinyl-Palmitate + Coenzyme A  (cytoplasm)
   Genes: HMPREF0974_RS01830 or WP_006586985.1

4. Acyl-CoA:retinol O-acyltransferase
   Acyl coenzyme A + All-trans-Retinol ⇌ Retinyl Ester + Coenzyme A + proton  (cytoplasm)
   Genes: WP_006586985.1 or HMPREF0974_RS01830

Subsystem: Vitamin A metabolism